1408452.3 (emmamglass/ProbioticsAndWomensHealth): Nitrotoluene degradation
Organism: Mycobacterium genavense ATCC 51234
4 reactions and 3 genes.
The model file names no subsystems; reactions are grouped by the subsystem or pathway that their identifiers have in BiGG, VMH, KEGG or MetaCyc, so a group may be only a fragment of its pathway.
Identifiers like mfj:MFLOJ_40720 are KEGG genes, often of other species, which seem to stand in for this genome's matching genes.

1. acetyl-CoA:2,4-diamino-6-nitrotoluene N-acetyltransferase (rxn07826_c), EC 2.3.1.5
   2,4-Diamino-6-nitrotoluene + Acetyl-CoA => 4-Acetamido-2-amino-6-nitrotoluene + CoA  (cytosol)
   Genes: mfj:MFLOJ_40720

2. rxn07804 (rxn07804_c), EC 1.-.-.-
   Trinitrotoluene + 2 NADPH + 2 H+ <=> 4-Hydroxylamino-2,6-dinitrotoluene + H2O + 2 NADP  (cytosol)
   Genes: mfj:MFLOJ_08050 or pmeg:FNZ07_14645

3. rxn07807 (rxn07807_c), EC 1.-.-.-
   2 NADH + 2 H+ + Trinitrotoluene <=> H2O + 2 NAD + 4-Hydroxylamino-2,6-dinitrotoluene  (cytosol)
   Genes: mfj:MFLOJ_08050 or pmeg:FNZ07_14645

4. rxn07832 (rxn07832_c), EC 1.-.-.-
   2 NADH + 2 H+ + Trinitrotoluene <=> 2-Hydroxylamino-4,6-dinitrotoluene + H2O + 2 NAD  (cytosol)
   Genes: mfj:MFLOJ_08050 or pmeg:FNZ07_14645